One subsystem of phaeogem Phytophthora infestans, a genome-scale metabolic model of Phytophthora infestans: 5 reactions and 17 genes.

1. L-Leucine:2-oxoglutarate aminotransferase
   L-leucine + 2-oxoglutarate <=> L-glutamate + 4-methyl-2-oxopentanoate  (cytosol)
   Genes: PITG_15449T0

2. (S)-3-Hydroxy-3-methylglutaryl-CoA acetoacetate-lyase
   (S)-3-hydroxy-3-methylglutaryl-CoA => acetoacetate + acetyl-CoA  (cytosol)
   Genes: (PITG_08234T0) or (PITG_00747T0)

3. (S)-3-Hydroxy-3-methylglutaryl-CoA hydro-lyase
   (S)-3-hydroxy-3-methylglutaryl-CoA <=> H2O + 3-methylglutaconyl-CoA  (cytosol)
   Genes: (PITG_18330T0) or (PITG_02579T0) or (PITG_02853T0 and PITG_02579T0)

4. 3-methylbutanoyl-CoA:(acceptor) oxidoreductase
   3-methylbutanoyl-CoA + an oxidized electron-transfer flavoprotein + H+ => a reduced electron-transfer flavoprotein + 3-methylcrotonyl-CoA  (cytosol)
   Genes: PITG_02253T0

5. 3-Methylcrotonoyl-CoA:carbon-dioxide ligase (ADP-forming)
   3-methylcrotonyl-CoA + hydrogencarbonate + ATP => 3-methylglutaconyl-CoA + ADP + phosphate + H+  (cytosol)
   Genes: (PITG_18304T0) or (PITG_04658T0 and PITG_20125T0) or (PITG_07975T0) or (PITG_02115T0) or (PITG_22865T0) or (PITG_19451T0) or (PITG_00747T0) or (PITG_19671T0) or (PITG_04536T0) or (PITG_04619T0)

Genes: PITG_15449T0, PITG_08234T0, PITG_00747T0, PITG_18304T0, PITG_04658T0, PITG_20125T0, PITG_07975T0, PITG_02115T0, PITG_22865T0, PITG_19451T0, PITG_19671T0, PITG_04536T0, PITG_04619T0, PITG_18330T0, PITG_02579T0, PITG_02853T0, PITG_02253T0

Subsystem: L-leucine degradation I